Glycerolipid metabolism in Haemophilus somnus (strain 2336)
Subsystem of Path2Models BMID000000141203, a genome-scale metabolic model of Haemophilus somnus (strain 2336). It holds 5 reactions and 9 genes.
The model assigns no subsystems; reactions are grouped by the KEGG pathway of their KEGG reaction, so a group may be only a fragment of its pathway. Arrows are two-way because the pipeline did not curate directions.

1. ATP:(R)-glycerate 3-phosphotransferase, EC 2.7.1.31
   H(+) + 3-phospho-D-glycerate + ADP ⇌ D-glycerate + ATP  (intracellular)
   Genes: HSM_RS02925 [HSM_0576] or MetaCyc_GHWT_594_MONOMER
   KEGG R01514

2. acyl-CoA:1-acyl-sn-glycerol-3-phosphate 2-O-acyltransferase, EC 2.3.1.51
   a 1,2-diacylglycerol-3-phosphate + CoA ⇌ 1-acyl-sn-glycerol 3-phosphate + acyl-CoA  (intracellular)
   Genes: HSM_RS09135 [HSM_1772] or MetaCyc_GHWT_1813_MONOMER
   KEGG R02241

3. acyl-CoA:sn-glycerol-3-phosphate 1-O-acyltransferase, EC 2.3.1.15
   CoA + 1-acyl-sn-glycerol 3-phosphate ⇌ acyl-CoA + sn-glycerol 3-phosphate(2-)  (intracellular)
   Genes: plsY [HSM_0321] or plsB [HSM_0710] or MetaCyc_GHWT_731_MONOMER
   KEGG R00851

4. ATP:1,2-diacylglycerol 3-phosphotransferase, EC 2.7.1.107
   H(+) + a 1,2-diacylglycerol-3-phosphate + ADP ⇌ ATP + 1,2-diacyl-sn-glycerol  (intracellular)
   Genes: HSM_RS10245 [HSM_1987] or MetaCyc_GHWT_2031_MONOMER
   KEGG R02240

5. 1,2-diacyl-sn-glycerol 3-phosphate phosphohydrolase, EC 3.1.3.4, 3.1.3.81
   1,2-diacyl-sn-glycerol + phosphate ⇌ a 1,2-diacylglycerol-3-phosphate + H2O  (intracellular)
   Genes: HSM_RS10245 [HSM_1987]
   KEGG R02239

Genes: HSM_RS02925, MetaCyc_GHWT_594_MONOMER, HSM_RS09135, MetaCyc_GHWT_1813_MONOMER, plsY, plsB, MetaCyc_GHWT_731_MONOMER, HSM_RS10245, MetaCyc_GHWT_2031_MONOMER